# Bacterial secretion system - Brucella melitensis NI
KEGG pathway bmw03070
Organism: Brucella melitensis NI (Prokaryotes > Bacteria > Alphaproteobacteria > Brucella)
Genes are placed on KEGG's reference pathway by orthology. The organism may not use every step.
Class: Environmental Information Processing > Membrane transport

[Genes]
* BMNI_I0928: type I secretion outer membrane protein, TolC family [K12340]
* BMNI_I0878: protein-export membrane protein SecD [K12257]
* BMNI_I1285: protein-export membrane protein SecD [K12257]
* BMNI_I1214: preprotein translocase subunit SecE [K03073]
* BMNI_I1107: preprotein translocase, SecG subunit [K03075]
* BMNI_I1181: preprotein translocase subunit SecY [K03076]
* BMNI_I0877: hypothetical protein [K03210]
* BMNI_II0965: putative inner membrane protein translocase component YidC [K03217]
* BMNI_I1847: preprotein translocase, SecA subunit [K03070; EC 7.4.2.8]
* BMNI_I1838: Signal recognition particle-docking protein F [K03110]
* BMNI_I1973: preprotein translocase subunit SecB [K03071]
* BMNI_I1746: signal recognition particle protein [K03106; EC 3.6.5.4]
* BMNI_I0868: twin-arginine translocation protein, TatA/E family [K03116]
* BMNI_I0869: sec-independent translocase [K03117]
* BMNI_I0870: Sec-independent protein translocase TatC [K03118]
* BMNI_II0067: Lytic transglycosylase catalytic [K03194]
* BMNI_II0065: Conjugal transfer protein TrbC [K03197]
* BMNI_II0064: type IV secretion system protein VirB3 [K03198]
* BMNI_II0062: P-type DNA transfer protein VirB5 [K03200]
* BMNI_II0060: TraI protein [K03202]
* BMNI_II0058: P-type conjugative transfer protein VirB9 [K03204]
* BMNI_II0061: Protein virB6 [K03201]
* BMNI_II0059: Type IV secretion system protein virB8 [K03203]
* BMNI_II0057: Type IV secretion system protein virB10 [K03195]
* BMNI_II0063: type IV secretion/conjugal transfer ATPase, VirB4 family protein [K03199; EC 7.4.2.8]
* BMNI_II0056: P-type DNA transfer ATPase VirB11 [K03196; EC 7.4.2.8]
